Taurine and hypotaurine metabolism in Salmonella enterica subsp enterica serovar Newport str CVM 21559
Subsystem of AGORA2 Salmonella enterica subsp enterica serovar Newport str CVM 21559, a genome-scale metabolic model of Salmonella enterica subsp enterica serovar Newport str CVM 21559, version 2.01. It holds 3 reactions and 8 genes.

- L-cysteate(1-) + proton -> Carbon dioxide + Taurine in the cytosol. 3-Sulfoalanine Carboxy-Lyase (EC 4.1.1.15, 4.1.1.29), encoded by WP_001278580.1 or WP_000978690.1.
- L-arginine + Taurine <-> Ornithine + Taurocyamine in the cytosol. L-arginine:taurine amidinotransferase, encoded by SEEN559_RS36715 or SEEN559_RS24170 or SEEN559_RS26020 or WP_001072435.1 or WP_000130175.1.
- Water + Hypotaurine + Nicotinamide adenine dinucleotide <-> proton + Nicotinamide adenine dinucleotide - reduced + Taurine in the cytosol. Hypotaurine:NAD+ Oxidoreductase, encoded by WP_000160764.1.

Genes: WP_001278580.1, WP_000978690.1, SEEN559_RS36715, SEEN559_RS24170, SEEN559_RS26020, WP_001072435.1, WP_000130175.1, WP_000160764.1